Path2Models BMID000000140721: Glycerolipid metabolism
Organism: Shigella flexneri serotype 5b (strain 8401)
11 reactions and 21 genes.
The model assigns no subsystems; reactions are grouped by the KEGG pathway of their KEGG reaction, so a group may be only a fragment of its pathway. Arrows are two-way because the pipeline did not curate directions.

1. ATP:(R)-glycerate 3-phosphotransferase, EC 2.7.1.31
   H(+) + 3-phospho-D-glycerate + ADP ⇌ D-glycerate + ATP  (intracellular)
   Genes: SFV_3164 or MetaCyc_GHZM_3160_MONOMER

2. ATP:glycerone phosphotransferase, EC 2.7.1.29
   H(+) + ADP + glycerone phosphate ⇌ ATP + glycerone  (intracellular)
   Genes: SFV_1213 or SFV_1214 or MetaCyc_GHZM_1211_MONOMER or MetaCyc_GHZM_1212_MONOMER or MetaCyc_GHZM_1213_MONOMER

3. glycerol:NAD+ 2-oxidoreductase, EC 1.1.1.1, 1.1.1.14, 1.1.1.287, 1.1.1.6, 1.1.99.22
   H(+) + NADH(2-) + glycerone ⇌ NAD(+) + alditol  (intracellular)

4. ATP:glycerol 3-phosphotransferase, EC 2.7.1.30
   H(+) + sn-glycerol 3-phosphate(2-) + ADP ⇌ ATP + alditol  (intracellular)
   Genes: SFV_3997 or MetaCyc_GHZM_3993_MONOMER

5. sn-glycerol-3-phosphate phosphohydrolase, EC 3.1.3.21
   H2O + sn-glycerol 3-phosphate(2-) ⇌ alditol + phosphate  (intracellular)
   Genes: SFV_3997

6. Digalactosyl-diacylglycerol galactohydrolase, EC 3.2.1.22
   3-[alpha-D-galactosyl-(1->6)-beta-D-galactosyl]-1,2-diacyl-sn-glycerol + H2O ⇌ D-galactopyranose + 1,2-diacyl-3-beta-D-galactosyl-sn-glycerol  (intracellular)
   Genes: SFV_4111

7. acyl-CoA:1-acyl-sn-glycerol-3-phosphate 2-O-acyltransferase, EC 2.3.1.51
   a 1,2-diacylglycerol-3-phosphate + CoA ⇌ 1-acyl-sn-glycerol 3-phosphate + acyl-CoA  (intracellular)
   Genes: SFV_3067 or MetaCyc_GHZM_3063_MONOMER

8. acyl-CoA:sn-glycerol-3-phosphate 1-O-acyltransferase, EC 2.3.1.15
   CoA + 1-acyl-sn-glycerol 3-phosphate ⇌ acyl-CoA + sn-glycerol 3-phosphate(2-)  (intracellular)
   Genes: SFV_1110 or SFV_3099 or SFV_4172 or MetaCyc_GHZM_1109_MONOMER or MetaCyc_GHZM_3095_MONOMER or MetaCyc_GHZM_4168_MONOMER

9. Phosphatidylglycerol:membrane-derived-oligosaccharide-D-glucose glycerophosphotransferase, EC 2.7.8.20
   Diglucosyl-diacylglycerol + sn-glycerol 3-phosphate(2-) ⇌ Glycerophosphoglycoglycerolipid + 1,2-diacyl-sn-glycerol  (intracellular)
   Genes: SFV_4390

10. ATP:1,2-diacylglycerol 3-phosphotransferase, EC 2.7.1.107
   H(+) + a 1,2-diacylglycerol-3-phosphate + ADP ⇌ ATP + 1,2-diacyl-sn-glycerol  (intracellular)
   Genes: SFV_4171 or MetaCyc_GHZM_4167_MONOMER

11. 1,2-diacyl-sn-glycerol 3-phosphate phosphohydrolase, EC 3.1.3.4, 3.1.3.81
   1,2-diacyl-sn-glycerol + phosphate ⇌ a 1,2-diacylglycerol-3-phosphate + H2O  (intracellular)
   Genes: SFV_4171